# RNA polymerase - Escherichia coli O157:H7 Sakai (EHEC)
KEGG pathway ecs03020
Organism: Escherichia coli O157:H7 Sakai (EHEC) (Prokaryotes > Bacteria > Enterobacteria > Escherichia)
Derived from the reference map by orthology, which does not show that the pathway is active here.
Class: Genetic Information Processing > Transcription

Genes:
rpoB (ECs_4910): RNA polymerase beta subunit [K03043; EC 2.7.7.6]
rpoC (ECs_4911): RNA polymerase beta prime subunit [K03046; EC 2.7.7.6]
rpoA (ECs_4160): RNA polymerase alpha subunit [K03040; EC 2.7.7.6]
rpoZ (ECs_4524): RNA polymerase omega subunit [K03060; EC 2.7.7.6]
